Pantothenate and CoA biosynthesis in Gardnerella vaginalis
Subsystem of 2702.269 (emmamglass/bacterialvaginosis_interactions), a genome-scale metabolic model of Gardnerella vaginalis. It holds 9 reactions and 7 genes.
The model file names no subsystems; reactions are grouped by the subsystem or pathway that their identifiers have in BiGG, VMH, KEGG or MetaCyc, so a group may be only a fragment of its pathway.
The model names genes by KEGG entries, such as gvg:HMPREF0421_20922. These are probably homologs, not this organism's own genes.

1. ATP:pantothenate 4'-phosphotransferase (rxn02128_c), EC 2.7.1.33, 2.7.1.34
   Pantetheine + ATP <=> Phosphopantetheine + ADP + H+  (cytosol)
   Genes: gvg:HMPREF0421_20922

2. Pantetheine-Phosphate Adenylyltransferase (rxn32643_c), EC 2.7.7.3
   ATP + Phosphopantetheine => PPi + Dephospho-CoA  (cytosol)
   Genes: gvg:HMPREF0421_21135 or gvh:HMPREF9231_0402

3. Dephospho-Coa Kinase (rxn33067_c), EC 2.7.1.24
   Dephospho-CoA + ATP => ADP + CoA + H+  (cytosol)
   Genes: gvg:HMPREF0421_20978

4. ATP:pantothenate 4'-phosphotransferase (rxn03047_c), EC 2.7.1.33
   N-Pantothenoylcysteine + ATP <=> (R)-4'-Phosphopantothenoyl-L-cysteine + ADP + H+  (cytosol)
   Genes: gvg:HMPREF0421_20922

5. (R)-Pantoate:NADP+ 2-oxidoreductase (rxn37906_c), EC 1.1.1.169
   Pantoate + NADP <=> 2-Dehydropantoate + NADPH + H+  (cytosol)
   Genes: gvg:HMPREF0421_20203

6. CoA:apo-[acyl-carrier-protein] pantetheinephosphotransferase (rxn06023_c), EC 2.7.8.-, 2.7.8.7
   apo-ACP + CoA <=> Adenosine 3-5-bisphosphate + ACP  (cytosol)
   Genes: gvg:HMPREF0421_21225

7. Acetolactate Synthase (rxn33164_c), EC 2.2.1.6
   2 Pyruvate + H+ => ALCTT + CO2  (cytosol)
   Genes: gvg:HMPREF0421_20896

8. (R)-pantetheine amidohydrolase (rxn02130_c), EC 3.5.1.92
   H2O + Pantetheine <=> PAN + Cysteamine  (cytosol)

9. ATP:pantothenate 4'-phosphotransferase (rxn12510_c), EC 2.7.1.33
   PAN + ATP <=> 4-phosphopantothenate + ADP + H+  (cytosol)
   Genes: gvg:HMPREF0421_20922